Cardiolipin Biosynthesis CL(18:4(6Z,9Z,12Z,15Z)/20:3(11Z,14Z,17Z)/20:3(11Z,14Z,17Z)/16:1(9Z)) (SMP0332692)

Organism: Mus musculus
Category: Metabolite Pathway / Metabolic

Summary:
Cardiolipin (CL) is an important component of the inner mitochondrial membrane where it constitutes about 20% of the total lipid composition. It is essential for the optimal function of numerous enzymes that are involved in mitochondrial energy metabolism (Wikipedia). Cardiolipin biosynthesis occurs mainly in the mitochondria, but there also exists an alternative synthesis route for CDP-diacylglycerol that takes place in the endoplasmic reticulum. This second route may supplement this pathway. All membrane-localized enzymes are coloured dark green in the image. First, dihydroxyacetone phosphate (or glycerone phosphate) from glycolysis is used by the cytosolic enzyme glycerol-3-phosphate dehydrogenase [NAD(+)] to synthesize sn-glycerol 3-phosphate. Second, the mitochondrial outer membrane enzyme glycerol-3-phosphate acyltransferase esterifies an acyl-group to the sn-1 position of sn-glycerol 3-phosphate to form 1-acyl-sn-glycerol 3-phosphate (lysophosphatidic acid or LPA). Third, the enzyme 1-acyl-sn-glycerol-3-phosphate acyltransferase converts LPA into phosphatidic acid (PA or 1,2-diacyl-sn-glycerol 3-phosphate) by esterifying an acyl-group to the sn-2 position of the glycerol backbone. PA is then transferred to the inner mitochondrial membrane to continue cardiolipin synthesis. Fourth, magnesium-dependent phosphatidate cytidylyltransferase catalyzes the conversion of PA into CDP-diacylglycerol. Fifth, CDP-diacylglycerol--glycerol-3-phosphate 3-phosphatidyltransferase synthesizes phosphatidylglycerophosphate (PGP). Sixth, phosphatidylglycerophosphatase and protein-tyrosine phosphatase dephosphorylates PGP to form phosphatidylglycerol (PG). Last, cardiolipin synthase catalyzes the synthesis of cardiolipin by transferring a phosphatidyl group from a second CDP-diacylglycerol to PG. It requires a divalent metal cation cofactor.

Reactions among these elements:
1. Dihydroxyacetone phosphate + NADH => Glycerol 3-phosphate + NAD; catalyst: Glycerol-3-phosphate dehydrogenase [NAD(+)], cytoplasmic (Gpd1)
2. Stearidonoyl-CoA + Glycerol 3-phosphate => Coenzyme A + LysoPA(18:4(6Z,9Z,12Z,15Z)/0:0); catalyst: Glycerol-3-phosphate acyltransferase (Gpam)

Proteins:
Glycerol-3-phosphate dehydrogenase [NAD(+)], cytoplasmic (Gpd1, P13707); Glycerol-3-phosphate dehydrogenase [NAD(+)], cytoplasmic (Gpd1, Q5DTS5); 1-Acyl-sn-glycerol-3-phosphate acyltransferase epsilon (Agpat5, Q9D1E8); 1-acyl-sn-glycerol-3-phosphate acyltransferase epsilon (Agpat5, Q8CGN6); Phosphatidate cytidylyltransferase 2 (Cds2, Q99L43); Phosphatidate cytidylyltransferase 2 (Cds2, Q6NSU1); CDP-diacylglycerol--glycerol-3-phosphate 3-phosphatidyltransferase, mitochondrial (Pgs1, Q8BHF7); CDP-diacylglycerol--glycerol-3-phosphate 3-phosphatidyltransferase, mitochondrial (Pgs1, Q8R4R7); Phosphatidylglycerophosphatase and protein-tyrosine phosphatase 1 (Ptpmt1, Q66GT5); Phosphatidylglycerophosphatase and protein-tyrosine phosphatase 1 (Ptpmt1, Q9D622); Glycerol-3-phosphate acyltransferase; Cardiolipin synthase

Genes in the diagram:
Gpam, Crls1

Metabolites:
Coenzyme A; Cytidine monophosphate; Cytidine triphosphate; Dihydroxyacetone phosphate; Eicosatrienoyl-CoA; Glycerol 3-phosphate; Hydrogen Ion; LysoPA(18:4(6Z,9Z,12Z,15Z)/0:0); NAD; NADH; PG(16:0/16:0); Phosphate; Pyrophosphate; Stearidonoyl-CoA; Water

References:
PMID 3027100, PMID 3755721, PMID 3015943, PMID 1721057, PMID 16682971, PMID 16141072